Phosphatidylethanolamine Biosynthesis PE(24:1(15Z)/18:1(9Z)) (SMP0015874, PW016746)

Organism: Homo sapiens
Category: Metabolite Pathway / Metabolic

Description
Phosphatidylethanolamines (PE) are a class of phospholipids that incorporate a phosphoric acid headgroup into a diacylglycerol backbone. They are the second most abundant phospholipid in eukaryotic cell membranes, and contrary to phosphatidylcholine, it is concentrated with phosphatidylserine in the cell membrane's inner leaflet. In Homo sapiens, there exist two phosphatidylethanolamine biosynthesis pathways. In the visualization, all enzymes that are dark green in colour are membrane-localized. The first pathway synthesizes phosphatidylethanolamine from ethanolamine via the Kennedy pathway. First, the cytosol-localized enzyme choline/ethanolamine kinase catalyzes the conversion of choline into phosphocholine. Second, choline-phosphate cytidylyltransferase, localized to the endoplasmic reticulum membrane, catalyzes the conversion of phosphocholine to CDP-choline. Last, choline/ethanolaminephosphotransferase catalyzes phosphatidylcholine biosynthesis from CDP-choline. It requires either magnesium or manganese ions as cofactors. Phosphatidylethanolamine is also synthesized from phosphatidylserine at the mitochondrial inner membrane by phosphatidylserine decarboxylase. Phosphatidylserine, itself, is synthesized using a base-exchange reaction with phosphatidylcholine. This reaction is catalyzed by phosphatidylserine synthase which is located in the endoplasmic reticulum membrane.

Steps
1. Ethanolamine + Adenosine triphosphate => Adenosine diphosphate + Hydrogen Ion + O-Phosphoethanolamine; catalysed by Choline kinase alpha (CHKA); EC 2.7.1.82
2. Cytidine triphosphate + O-Phosphoethanolamine => CDP-Ethanolamine + Pyrophosphate; catalysed by Ethanolamine-phosphate cytidylyltransferase (PCYT2); EC 2.7.7.14
3. CDP-Ethanolamine + DG(24:1(15Z)/18:1(9Z)/0:0) => Cytidine monophosphate + PE(24:1(15Z)/18:1(9Z)); catalysed by Choline/ethanolaminephosphotransferase 1 (CEPT1)
4. L-Serine + PC(24:1(15Z)/18:1(9Z)) => Choline + PS(24:1(15Z)/18:1(9Z)); catalysed by Phosphatidylserine synthase 1 (PTDSS1); EC 2.7.8.-
5. PS(24:1(15Z)/18:1(9Z)) => Carbon dioxide + PE(24:1(15Z)/18:1(9Z)); catalysed by Phosphatidylserine decarboxylase proenzyme (PISD)

Linked pathways
Phosphatidylcholine Biosynthesis via PC(24:1(15Z)/18:1(9Z))

Proteins
Phosphatidylserine synthase 1 (PTDSS1, P48651); Phosphatidylserine decarboxylase proenzyme (PISD, Q9UG56); Ethanolamine-phosphate cytidylyltransferase (PCYT2, Q99447); Choline/ethanolaminephosphotransferase 1 (CEPT1, Q9Y6K0); Choline kinase alpha (CHKA, P35790)

Metabolites
Adenosine diphosphate; Adenosine triphosphate; CDP-Ethanolamine; Carbon dioxide; Choline; Cytidine monophosphate; Cytidine triphosphate; DG(24:1(15Z)/18:1(9Z)/0:0); Ethanolamine; Hydrogen Ion; L-Serine; O-Phosphoethanolamine; PC(24:1(15Z)/18:1(9Z)); PE(24:1(15Z)/18:1(9Z)); PS(24:1(15Z)/18:1(9Z)); Pyrophosphate

References
PMID 22791820, PMID 10893425, PMID 19915674, PMID 1618328, PMID 16554811, PMID 15489334, PMID 9083101, PMID 14702039